Reactions with no subsystem in Saccharomyces cerevisiae S288C (part 79 of 132)
Subsystem of modelSCE_BGL (edkerk/pcSecYeastSpecies), a genome-scale metabolic model of Saccharomyces cerevisiae S288C. It holds 21256 reactions and 874 genes.

15708. YJL129C_M9_ERNG_FL_NG_Htm1p_Pdi1P complex ER demanosylation (YJL129C_ERAD4A_sec_Mnl1p_Pdi1p_complex)
   15 H2O + YJL129C_M9_misf_G2 => 15 D-mannose + YJL129C_M9_misf_G3  (endoplasmic reticulum)

15709. YJL129C M9 GPImisfoldII (YJL129C_ERAD5B)
   YJL129C_M9_misf_G3 => YJL129C_M9_misf_G4  (endoplasmic reticulum)

15710. YJL129C_M9_Survaliancecplx formation of misfoled protein_Yos9p_Hrd3p_Hrd1p_Usa1p_Der1p (YJL129C_ERADL_sec_Cue1p_Ubc6p_Ubc7p_Yos9p_Hrd1p_Hrd3p_Der1p_Usa1p_complex)
   YJL129C_M9_misf_G4 => YJL129C_M9_misf_G5  (endoplasmic reticulum)

15711. YJL129C M9 cycle accumulation (YJL129C_cycle_accumulation)
   YJL129C_M9_misf => YJL129C_M9_misf2  (endoplasmic reticulum)

15712. YJL129C M9 cycle accumulation sec acc kar2p complex (YJL129C_cycle_accumulation_sec_acc_Kar2p_complex)
   310 H2O + 310 ATP + YJL129C_M9_misf2 => 310 H+ + 310 phosphate + 310 ADP + YJL129C_M9_misfolding_acc  (endoplasmic reticulum)

15713. YJL130C folding into c (YJL130C_folding_c)
   YJL130C_peptide => YJL130C_folding  (cytoplasm)

15714. YJL130C Misfolding (YJL130C_misfold_c)
   YJL130C_folding => YJL130C_misfolding  (cytoplasm)

15715. YJL130C Misfolding (YJL130C_degradation_misfolding_c)
   YJL130C_misfolding => YJL130C_subunit  (cytoplasm)

15716. r_YJL130C_subunit_degradation
   2878 H2O + 2878 ATP + YJL130C_subunit => 2878 H+ + 2878 phosphate + 150 L-glutamate + 48 L-methionine + 175 L-alanine + 60 L-glutamine + 2878 ADP + 126 L-aspartate + 132 L-glycine + 103 L-arginine + 109 L-asparagine + 168 L-serine + 23 L-cysteine + 44 L-histidine + 145 L-isoleucine + 104 L-proline + 128 L-threonine + 14 L-tryptophan + 80 L-tyrosine + 204 L-leucine + 127 L-lysine + 84 L-phenylalanine + 191 L-valine  (cytoplasm)

15717. YJL134W_Post_translation_PSTA_sec_RAC_complex
   YJL134W_peptide => YJL134W_translocate_1  (cytoplasm)

15718. YJL134W_Post_translation_PSTA_sec_Ssa1_Ydj1_Snl1_complex
   H2O + ATP + YJL134W_translocate_1 => H+ + phosphate + ADP + YJL134W_translocate_2  (cytoplasm)

15719. YJL134W_Post_translation_PSTA_sec_SEC61SEC63C_complex
   YJL134W_translocate_2 => YJL134W_translocate_3  (cytoplasm)

15720. YJL137C_Post_translation_PSTA_sec_RAC_complex
   YJL137C_peptide => YJL137C_translocate_1  (cytoplasm)

15721. YJL137C_Post_translation_PSTA_sec_Ssa1_Ydj1_Snl1_complex
   H2O + ATP + YJL137C_translocate_1 => H+ + phosphate + ADP + YJL137C_translocate_2  (cytoplasm)

15722. YJL137C_Post_translation_PSTA_sec_SEC61SEC63C_complex
   YJL137C_translocate_2 => YJL137C_translocate_3  (cytoplasm)

15723. YJL139C signal peptide recognition (YJL139C_co_translation_TC_sec_SRPC_complex)
   YJL139C_peptide => YJL139C_translocate_1  (cytoplasm)

15724. YJL139C signal peptide recognition (YJL139C_co_translation_TC_sec_SRC_complex)
   YJL139C_translocate_1 => YJL139C_translocate_2  (cytoplasm)

15725. Biding of YJL139C-SRPC-SRC to the translocator SEC61C SRCPC and SRC dissociation (YJL139C_co_translation_TC_sec_SEC61C_complex)
   2 H2O + 2 GTP + YJL139C_translocate_2 => H+ + 2 phosphate + 2 GDP + YJL139C_translocate_3  (cytoplasm)

15726. Biding of YJL139C-SRPC-SRC to the translocator SEC61C alternative SRCPC and SRC dissociation (YJL139C_co_translation_TC_sec_SSH1C_complex)
   2 H2O + 2 GTP + YJL139C_translocate_2 => H+ + 2 phosphate + 2 GDP + YJL139C_translocate_3  (cytoplasm)

15727. YJL139C_ERNG_NG_OSTC_complex ER N-glycosylation (YJL139C_ERNG_NG_sec_OSTC_complex)
   5 Glucose(3)Mannose(9)GlucoseNAc(2)-PP-dolichol + YJL139C => 5 dolichyl phosphate + YJL139C_G3M9  (endoplasmic reticulum)

15728. YJL139C_ERNG_FLI_NG_Cwh41p_complex ER Glycan trimming I (YJL139C_ERNG_FLI_NG_sec_Cwh41p_complex)
   5 H2O + YJL139C_G3M9 => 5 D-glucose + YJL139C_G2M9  (endoplasmic reticulum)

15729. YJL139C_ERNG_FLII_NG_Rot2p_complex ER Glycan trimming II (YJL139C_ERNG_FLII_NG_sec_Rot2p_complex)
   5 H2O + YJL139C_G2M9 => 5 D-glucose + YJL139C_G1M9  (endoplasmic reticulum)

15730. YJL139C_ERNG_FLIII_NG_Rot2p_complex ER Glycan trimming III (YJL139C_ERNG_FLIII_NG_sec_Rot2p_complex)
   5 H2O + YJL139C_G1M9 => 5 D-glucose + YJL139C_M9  (endoplasmic reticulum)

15731. YJL139C_ERNG_FLIV_NG_Mns1p_complex ER demanosylation I (YJL139C_ERNG_FLIV_NG_sec_Mns1p_complex)
   5 H2O + YJL139C_M9 => 5 D-mannose + YJL139C_M8  (endoplasmic reticulum)

15732. YJL139C_M8_COPII_TransM_ERGL1B_sec_Sec12p_Sar1p_Sec23p_Sec24p_Bet1p_Bos1p_complex Pre budding complex forming for soluble proteins (YJL139C_COPII_TransM_ERGL1B_sec_Sec12p_Sar1p_Sec23p_Sec24p_Bet1p_Bos1p_complex)
   H2O + GTP + YJL139C_M8 => H+ + phosphate + GDP + YJL139C_M8_COP_coated  (endoplasmic reticulum)

15733. YJL139C M9 ERAD misfold sec Kar2p complex (YJL139C_misfold_ERAD_sec_Kar2p_complex)
   11 H2O + 11 ATP + YJL139C_M9 => 11 H+ + 11 phosphate + 11 ADP + YJL139C_M9_misf  (endoplasmic reticulum)

15734. YJL139C M9 ERAD2B (YJL139C_ERAD2B)
   YJL139C_M9_misf => YJL139C_M9_misf_G1  (endoplasmic reticulum)

15735. YJL139C_M9_ER demanosylation_s_ERAD3A_sec_Mns1p_complex (YJL139C_ERAD3A_sec_Mns1p_complex)
   5 H2O + YJL139C_M9_misf_G1 => 5 D-mannose + YJL139C_M9_misf_G2  (endoplasmic reticulum)

15736. YJL139C_M9_ERNG_FL_NG_Htm1p_Pdi1P complex ER demanosylation (YJL139C_ERAD4A_sec_Mnl1p_Pdi1p_complex)
   5 H2O + YJL139C_M9_misf_G2 => 5 D-mannose + YJL139C_M9_misf_G3  (endoplasmic reticulum)

15737. YJL139C M9 GPImisfoldII (YJL139C_ERAD5B)
   YJL139C_M9_misf_G3 => YJL139C_M9_misf_G4  (endoplasmic reticulum)

15738. YJL139C_M9_Survaliancecplx formation of misfoled protein_Yos9p_Hrd3p_Hrd1p_Usa1p_Der1p (YJL139C_ERADL_sec_Cue1p_Ubc6p_Ubc7p_Yos9p_Hrd1p_Hrd3p_Der1p_Usa1p_complex)
   YJL139C_M9_misf_G4 => YJL139C_M9_misf_G5  (endoplasmic reticulum)

15739. YJL139C M9 cycle accumulation (YJL139C_cycle_accumulation)
   YJL139C_M9_misf => YJL139C_M9_misf2  (endoplasmic reticulum)

15740. YJL139C M9 cycle accumulation sec acc kar2p complex (YJL139C_cycle_accumulation_sec_acc_Kar2p_complex)
   110 H2O + 110 ATP + YJL139C_M9_misf2 => 110 H+ + 110 phosphate + 110 ADP + YJL139C_M9_misfolding_acc  (endoplasmic reticulum)

15741. YJL153C folding into c (YJL153C_folding_c)
   YJL153C_peptide => YJL153C_folding  (cytoplasm)

15742. YJL153C Misfolding (YJL153C_misfold_c)
   YJL153C_folding => YJL153C_misfolding  (cytoplasm)

15743. YJL153C Misfolding (YJL153C_degradation_misfolding_c)
   YJL153C_misfolding => YJL153C_subunit  (cytoplasm)

15744. r_YJL153C_subunit_degradation
   692 H2O + 692 ATP + YJL153C_subunit => 692 H+ + 692 phosphate + 32 L-glutamate + 12 L-methionine + 31 L-alanine + 19 L-glutamine + 692 ADP + 34 L-aspartate + 31 L-glycine + 17 L-arginine + 39 L-asparagine + 35 L-serine + 6 L-cysteine + 9 L-histidine + 32 L-isoleucine + 25 L-proline + 29 L-threonine + 4 L-tryptophan + 21 L-tyrosine + 56 L-leucine + 40 L-lysine + 20 L-phenylalanine + 42 L-valine  (cytoplasm)

15745. YJL155C folding into c (YJL155C_folding_c)
   YJL155C_peptide => YJL155C_folding  (cytoplasm)

15746. YJL155C Misfolding (YJL155C_misfold_c)
   YJL155C_folding => YJL155C_misfolding  (cytoplasm)

15747. YJL155C Misfolding (YJL155C_degradation_misfolding_c)
   YJL155C_misfolding => YJL155C_subunit  (cytoplasm)

15748. r_YJL155C_subunit_degradation
   587 H2O + 587 ATP + YJL155C_subunit => 587 H+ + 587 phosphate + 40 L-glutamate + 11 L-methionine + 22 L-alanine + 16 L-glutamine + 587 ADP + 26 L-aspartate + 19 L-glycine + 25 L-arginine + 28 L-asparagine + 31 L-serine + 5 L-cysteine + 6 L-histidine + 36 L-isoleucine + 18 L-proline + 21 L-threonine + 7 L-tryptophan + 23 L-tyrosine + 34 L-leucine + 39 L-lysine + 18 L-phenylalanine + 28 L-valine  (cytoplasm)

15749. YJL167W folding into c (YJL167W_folding_c)
   YJL167W_peptide => YJL167W_folding  (cytoplasm)

15750. YJL167W Misfolding (YJL167W_misfold_c)
   YJL167W_folding => YJL167W_misfolding  (cytoplasm)

15751. YJL167W Misfolding (YJL167W_degradation_misfolding_c)
   YJL167W_misfolding => YJL167W_subunit  (cytoplasm)

15752. r_YJL167W_subunit_degradation
   457 H2O + 457 ATP + YJL167W_subunit => 457 H+ + 457 phosphate + 31 L-glutamate + 8 L-methionine + 28 L-alanine + 14 L-glutamine + 457 ADP + 24 L-aspartate + 16 L-glycine + 11 L-arginine + 13 L-asparagine + 18 L-serine + 6 L-cysteine + 5 L-histidine + 23 L-isoleucine + 9 L-proline + 15 L-threonine + 4 L-tryptophan + 20 L-tyrosine + 37 L-leucine + 35 L-lysine + 16 L-phenylalanine + 20 L-valine  (cytoplasm)

15753. YJL196C_Post_translation_PSTA_sec_RAC_complex
   YJL196C_peptide => YJL196C_translocate_1  (cytoplasm)

15754. YJL196C_Post_translation_PSTA_sec_Ssa1_Ydj1_Snl1_complex
   H2O + ATP + YJL196C_translocate_1 => H+ + phosphate + ADP + YJL196C_translocate_2  (cytoplasm)

15755. YJL196C_Post_translation_PSTA_sec_SEC61SEC63C_complex
   YJL196C_translocate_2 => YJL196C_translocate_3  (cytoplasm)

15756. YJL198W_Post_translation_PSTA_sec_RAC_complex
   YJL198W_peptide => YJL198W_translocate_1  (cytoplasm)

15757. YJL198W_Post_translation_PSTA_sec_Ssa1_Ydj1_Snl1_complex
   H2O + ATP + YJL198W_translocate_1 => H+ + phosphate + ADP + YJL198W_translocate_2  (cytoplasm)

15758. YJL198W_Post_translation_PSTA_sec_SEC61SEC63C_complex
   YJL198W_translocate_2 => YJL198W_translocate_3  (cytoplasm)

15759. YJL212C_Post_translation_PSTA_sec_RAC_complex
   YJL212C_peptide => YJL212C_translocate_1  (cytoplasm)

15760. YJL212C_Post_translation_PSTA_sec_Ssa1_Ydj1_Snl1_complex
   H2O + ATP + YJL212C_translocate_1 => H+ + phosphate + ADP + YJL212C_translocate_2  (cytoplasm)

15761. YJL212C_Post_translation_PSTA_sec_SEC61SEC63C_complex
   YJL212C_translocate_2 => YJL212C_translocate_3  (cytoplasm)

15762. YJL212C_ERNG_NG_OSTC_complex ER N-glycosylation (YJL212C_ERNG_NG_sec_OSTC_complex)
   2 Glucose(3)Mannose(9)GlucoseNAc(2)-PP-dolichol + YJL212C => 2 dolichyl phosphate + YJL212C_G3M9  (endoplasmic reticulum)

15763. YJL212C_ERNG_FLI_NG_Cwh41p_complex ER Glycan trimming I (YJL212C_ERNG_FLI_NG_sec_Cwh41p_complex)
   2 H2O + YJL212C_G3M9 => 2 D-glucose + YJL212C_G2M9  (endoplasmic reticulum)

15764. YJL212C_ERNG_FLII_NG_Rot2p_complex ER Glycan trimming II (YJL212C_ERNG_FLII_NG_sec_Rot2p_complex)
   2 H2O + YJL212C_G2M9 => 2 D-glucose + YJL212C_G1M9  (endoplasmic reticulum)

15765. YJL212C_ERNG_FLIII_NG_Rot2p_complex ER Glycan trimming III (YJL212C_ERNG_FLIII_NG_sec_Rot2p_complex)
   2 H2O + YJL212C_G1M9 => 2 D-glucose + YJL212C_M9  (endoplasmic reticulum)

15766. YJL212C_ERNG_FLIV_NG_Mns1p_complex ER demanosylation I (YJL212C_ERNG_FLIV_NG_sec_Mns1p_complex)
   2 H2O + YJL212C_M9 => 2 D-mannose + YJL212C_M8  (endoplasmic reticulum)

15767. YJL212C_M8_COPII_TransM_ERGL1B_sec_Sec12p_Sar1p_Sec23p_Sec24p_Bet1p_Bos1p_complex Pre budding complex forming for soluble proteins (YJL212C_COPII_TransM_ERGL1B_sec_Sec12p_Sar1p_Sec23p_Sec24p_Bet1p_Bos1p_complex)
   H2O + GTP + YJL212C_M8 => H+ + phosphate + GDP + YJL212C_M8_COP_coated  (endoplasmic reticulum)

15768. YJL212C M9 ERAD misfold sec Kar2p complex (YJL212C_misfold_ERAD_sec_Kar2p_complex)
   20 H2O + 20 ATP + YJL212C_M9 => 20 H+ + 20 phosphate + 20 ADP + YJL212C_M9_misf  (endoplasmic reticulum)

15769. YJL212C M9 ERAD2B (YJL212C_ERAD2B)
   YJL212C_M9_misf => YJL212C_M9_misf_G1  (endoplasmic reticulum)

15770. YJL212C_M9_ER demanosylation_s_ERAD3A_sec_Mns1p_complex (YJL212C_ERAD3A_sec_Mns1p_complex)
   2 H2O + YJL212C_M9_misf_G1 => 2 D-mannose + YJL212C_M9_misf_G2  (endoplasmic reticulum)

15771. YJL212C_M9_ERNG_FL_NG_Htm1p_Pdi1P complex ER demanosylation (YJL212C_ERAD4A_sec_Mnl1p_Pdi1p_complex)
   2 H2O + YJL212C_M9_misf_G2 => 2 D-mannose + YJL212C_M9_misf_G3  (endoplasmic reticulum)

15772. YJL212C M9 GPImisfoldII (YJL212C_ERAD5B)
   YJL212C_M9_misf_G3 => YJL212C_M9_misf_G4  (endoplasmic reticulum)

15773. YJL212C_M9_Survaliancecplx formation of misfoled protein_Yos9p_Hrd3p_Hrd1p_Usa1p_Der1p (YJL212C_ERADL_sec_Cue1p_Ubc6p_Ubc7p_Yos9p_Hrd1p_Hrd3p_Der1p_Usa1p_complex)
   YJL212C_M9_misf_G4 => YJL212C_M9_misf_G5  (endoplasmic reticulum)

15774. YJL212C M9 cycle accumulation (YJL212C_cycle_accumulation)
   YJL212C_M9_misf => YJL212C_M9_misf2  (endoplasmic reticulum)

15775. YJL212C M9 cycle accumulation sec acc kar2p complex (YJL212C_cycle_accumulation_sec_acc_Kar2p_complex)
   200 H2O + 200 ATP + YJL212C_M9_misf2 => 200 H+ + 200 phosphate + 200 ADP + YJL212C_M9_misfolding_acc  (endoplasmic reticulum)

15776. YJL214W_Post_translation_PSTA_sec_RAC_complex
   YJL214W_peptide => YJL214W_translocate_1  (cytoplasm)

15777. YJL214W_Post_translation_PSTA_sec_Ssa1_Ydj1_Snl1_complex
   H2O + ATP + YJL214W_translocate_1 => H+ + phosphate + ADP + YJL214W_translocate_2  (cytoplasm)

15778. YJL214W_Post_translation_PSTA_sec_SEC61SEC63C_complex
   YJL214W_translocate_2 => YJL214W_translocate_3  (cytoplasm)

15779. YJL214W_ERNG_NG_OSTC_complex ER N-glycosylation (YJL214W_ERNG_NG_sec_OSTC_complex)
   3 Glucose(3)Mannose(9)GlucoseNAc(2)-PP-dolichol + YJL214W => 3 dolichyl phosphate + YJL214W_G3M9  (endoplasmic reticulum)

15780. YJL214W_ERNG_FLI_NG_Cwh41p_complex ER Glycan trimming I (YJL214W_ERNG_FLI_NG_sec_Cwh41p_complex)
   3 H2O + YJL214W_G3M9 => 3 D-glucose + YJL214W_G2M9  (endoplasmic reticulum)

15781. YJL214W_ERNG_FLII_NG_Rot2p_complex ER Glycan trimming II (YJL214W_ERNG_FLII_NG_sec_Rot2p_complex)
   3 H2O + YJL214W_G2M9 => 3 D-glucose + YJL214W_G1M9  (endoplasmic reticulum)

15782. YJL214W_ERNG_FLIII_NG_Rot2p_complex ER Glycan trimming III (YJL214W_ERNG_FLIII_NG_sec_Rot2p_complex)
   3 H2O + YJL214W_G1M9 => 3 D-glucose + YJL214W_M9  (endoplasmic reticulum)

15783. YJL214W_ERNG_FLIV_NG_Mns1p_complex ER demanosylation I (YJL214W_ERNG_FLIV_NG_sec_Mns1p_complex)
   3 H2O + YJL214W_M9 => 3 D-mannose + YJL214W_M8  (endoplasmic reticulum)

15784. YJL214W_M8_COPII_TransM_ERGL1B_sec_Sec12p_Sar1p_Sec23p_Sec24p_Bet1p_Bos1p_complex Pre budding complex forming for soluble proteins (YJL214W_COPII_TransM_ERGL1B_sec_Sec12p_Sar1p_Sec23p_Sec24p_Bet1p_Bos1p_complex)
   H2O + GTP + YJL214W_M8 => H+ + phosphate + GDP + YJL214W_M8_COP_coated  (endoplasmic reticulum)

15785. YJL214W M9 ERAD misfold sec Kar2p complex (YJL214W_misfold_ERAD_sec_Kar2p_complex)
   14 H2O + 14 ATP + YJL214W_M9 => 14 H+ + 14 phosphate + 14 ADP + YJL214W_M9_misf  (endoplasmic reticulum)

15786. YJL214W M9 ERAD2B (YJL214W_ERAD2B)
   YJL214W_M9_misf => YJL214W_M9_misf_G1  (endoplasmic reticulum)

15787. YJL214W_M9_ER demanosylation_s_ERAD3A_sec_Mns1p_complex (YJL214W_ERAD3A_sec_Mns1p_complex)
   3 H2O + YJL214W_M9_misf_G1 => 3 D-mannose + YJL214W_M9_misf_G2  (endoplasmic reticulum)

15788. YJL214W_M9_ERNG_FL_NG_Htm1p_Pdi1P complex ER demanosylation (YJL214W_ERAD4A_sec_Mnl1p_Pdi1p_complex)
   3 H2O + YJL214W_M9_misf_G2 => 3 D-mannose + YJL214W_M9_misf_G3  (endoplasmic reticulum)

15789. YJL214W M9 GPImisfoldII (YJL214W_ERAD5B)
   YJL214W_M9_misf_G3 => YJL214W_M9_misf_G4  (endoplasmic reticulum)

15790. YJL214W_M9_Survaliancecplx formation of misfoled protein_Yos9p_Hrd3p_Hrd1p_Usa1p_Der1p (YJL214W_ERADL_sec_Cue1p_Ubc6p_Ubc7p_Yos9p_Hrd1p_Hrd3p_Der1p_Usa1p_complex)
   YJL214W_M9_misf_G4 => YJL214W_M9_misf_G5  (endoplasmic reticulum)

15791. YJL214W M9 cycle accumulation (YJL214W_cycle_accumulation)
   YJL214W_M9_misf => YJL214W_M9_misf2  (endoplasmic reticulum)

15792. YJL214W M9 cycle accumulation sec acc kar2p complex (YJL214W_cycle_accumulation_sec_acc_Kar2p_complex)
   140 H2O + 140 ATP + YJL214W_M9_misf2 => 140 H+ + 140 phosphate + 140 ADP + YJL214W_M9_misfolding_acc  (endoplasmic reticulum)

15793. YJL216C folding into c (YJL216C_folding_c)
   YJL216C_peptide => YJL216C_folding  (cytoplasm)

15794. YJL216C Misfolding (YJL216C_misfold_c)
   YJL216C_folding => YJL216C_misfolding  (cytoplasm)

15795. YJL216C Misfolding (YJL216C_degradation_misfolding_c)
   YJL216C_misfolding => YJL216C_subunit  (cytoplasm)

15796. r_YJL216C_subunit_degradation
   755 H2O + 755 ATP + YJL216C_subunit => 755 H+ + 755 phosphate + 46 L-glutamate + 17 L-methionine + 28 L-alanine + 13 L-glutamine + 755 ADP + 43 L-aspartate + 39 L-glycine + 23 L-arginine + 35 L-asparagine + 39 L-serine + 7 L-cysteine + 14 L-histidine + 33 L-isoleucine + 29 L-proline + 25 L-threonine + 18 L-tryptophan + 25 L-tyrosine + 31 L-leucine + 47 L-lysine + 43 L-phenylalanine + 27 L-valine  (cytoplasm)

15797. YJL219W_Post_translation_PSTA_sec_RAC_complex
   YJL219W_peptide => YJL219W_translocate_1  (cytoplasm)

15798. YJL219W_Post_translation_PSTA_sec_Ssa1_Ydj1_Snl1_complex
   H2O + ATP + YJL219W_translocate_1 => H+ + phosphate + ADP + YJL219W_translocate_2  (cytoplasm)

15799. YJL219W_Post_translation_PSTA_sec_SEC61SEC63C_complex
   YJL219W_translocate_2 => YJL219W_translocate_3  (cytoplasm)

15800. YJL219W_ERNG_NG_OSTC_complex ER N-glycosylation (YJL219W_ERNG_NG_sec_OSTC_complex)
   2 Glucose(3)Mannose(9)GlucoseNAc(2)-PP-dolichol + YJL219W => 2 dolichyl phosphate + YJL219W_G3M9  (endoplasmic reticulum)

15801. YJL219W_ERNG_FLI_NG_Cwh41p_complex ER Glycan trimming I (YJL219W_ERNG_FLI_NG_sec_Cwh41p_complex)
   2 H2O + YJL219W_G3M9 => 2 D-glucose + YJL219W_G2M9  (endoplasmic reticulum)

15802. YJL219W_ERNG_FLII_NG_Rot2p_complex ER Glycan trimming II (YJL219W_ERNG_FLII_NG_sec_Rot2p_complex)
   2 H2O + YJL219W_G2M9 => 2 D-glucose + YJL219W_G1M9  (endoplasmic reticulum)

15803. YJL219W_ERNG_FLIII_NG_Rot2p_complex ER Glycan trimming III (YJL219W_ERNG_FLIII_NG_sec_Rot2p_complex)
   2 H2O + YJL219W_G1M9 => 2 D-glucose + YJL219W_M9  (endoplasmic reticulum)

15804. YJL219W_ERNG_FLIV_NG_Mns1p_complex ER demanosylation I (YJL219W_ERNG_FLIV_NG_sec_Mns1p_complex)
   2 H2O + YJL219W_M9 => 2 D-mannose + YJL219W_M8  (endoplasmic reticulum)

15805. YJL219W_M8_COPII_TransM_ERGL1B_sec_Sec12p_Sar1p_Sec23p_Sec24p_Bet1p_Bos1p_complex Pre budding complex forming for soluble proteins (YJL219W_COPII_TransM_ERGL1B_sec_Sec12p_Sar1p_Sec23p_Sec24p_Bet1p_Bos1p_complex)
   H2O + GTP + YJL219W_M8 => H+ + phosphate + GDP + YJL219W_M8_COP_coated  (endoplasmic reticulum)

15806. YJL219W M9 ERAD misfold sec Kar2p complex (YJL219W_misfold_ERAD_sec_Kar2p_complex)
   14 H2O + 14 ATP + YJL219W_M9 => 14 H+ + 14 phosphate + 14 ADP + YJL219W_M9_misf  (endoplasmic reticulum)

15807. YJL219W M9 ERAD2B (YJL219W_ERAD2B)
   YJL219W_M9_misf => YJL219W_M9_misf_G1  (endoplasmic reticulum)

15808. YJL219W_M9_ER demanosylation_s_ERAD3A_sec_Mns1p_complex (YJL219W_ERAD3A_sec_Mns1p_complex)
   2 H2O + YJL219W_M9_misf_G1 => 2 D-mannose + YJL219W_M9_misf_G2  (endoplasmic reticulum)

15809. YJL219W_M9_ERNG_FL_NG_Htm1p_Pdi1P complex ER demanosylation (YJL219W_ERAD4A_sec_Mnl1p_Pdi1p_complex)
   2 H2O + YJL219W_M9_misf_G2 => 2 D-mannose + YJL219W_M9_misf_G3  (endoplasmic reticulum)

15810. YJL219W M9 GPImisfoldII (YJL219W_ERAD5B)
   YJL219W_M9_misf_G3 => YJL219W_M9_misf_G4  (endoplasmic reticulum)

15811. YJL219W_M9_Survaliancecplx formation of misfoled protein_Yos9p_Hrd3p_Hrd1p_Usa1p_Der1p (YJL219W_ERADL_sec_Cue1p_Ubc6p_Ubc7p_Yos9p_Hrd1p_Hrd3p_Der1p_Usa1p_complex)
   YJL219W_M9_misf_G4 => YJL219W_M9_misf_G5  (endoplasmic reticulum)

15812. YJL219W M9 cycle accumulation (YJL219W_cycle_accumulation)
   YJL219W_M9_misf => YJL219W_M9_misf2  (endoplasmic reticulum)

15813. YJL219W M9 cycle accumulation sec acc kar2p complex (YJL219W_cycle_accumulation_sec_acc_Kar2p_complex)
   140 H2O + 140 ATP + YJL219W_M9_misf2 => 140 H+ + 140 phosphate + 140 ADP + YJL219W_M9_misfolding_acc  (endoplasmic reticulum)

15814. YJL221C folding into c (YJL221C_folding_c)
   YJL221C_peptide => YJL221C_folding  (cytoplasm)

15815. YJL221C Misfolding (YJL221C_misfold_c)
   YJL221C_folding => YJL221C_misfolding  (cytoplasm)

15816. YJL221C Misfolding (YJL221C_degradation_misfolding_c)
   YJL221C_misfolding => YJL221C_subunit  (cytoplasm)

15817. r_YJL221C_subunit_degradation
   765 H2O + 765 ATP + YJL221C_subunit => 765 H+ + 765 phosphate + 50 L-glutamate + 11 L-methionine + 29 L-alanine + 11 L-glutamine + 765 ADP + 42 L-aspartate + 33 L-glycine + 30 L-arginine + 36 L-asparagine + 50 L-serine + 5 L-cysteine + 14 L-histidine + 34 L-isoleucine + 30 L-proline + 29 L-threonine + 20 L-tryptophan + 27 L-tyrosine + 38 L-leucine + 44 L-lysine + 36 L-phenylalanine + 21 L-valine  (cytoplasm)

15818. YJR001W_Post_translation_PSTA_sec_RAC_complex
   YJR001W_peptide => YJR001W_translocate_1  (cytoplasm)

15819. YJR001W_Post_translation_PSTA_sec_Ssa1_Ydj1_Snl1_complex
   H2O + ATP + YJR001W_translocate_1 => H+ + phosphate + ADP + YJR001W_translocate_2  (cytoplasm)

15820. YJR001W_Post_translation_PSTA_sec_SEC61SEC63C_complex
   YJR001W_translocate_2 => YJR001W_translocate_3  (cytoplasm)

15821. YJR009C folding into c (YJR009C_folding_c)
   YJR009C_peptide => YJR009C_folding  (cytoplasm)

15822. YJR009C Misfolding (YJR009C_misfold_c)
   YJR009C_folding => YJR009C_misfolding  (cytoplasm)

15823. YJR009C Misfolding (YJR009C_degradation_misfolding_c)
   YJR009C_misfolding => YJR009C_subunit  (cytoplasm)

15824. r_YJR009C_subunit_degradation
   431 H2O + 431 ATP + YJR009C_subunit => 431 H+ + 431 phosphate + 15 L-glutamate + 9 L-methionine + 33 L-alanine + 6 L-glutamine + 431 ADP + 24 L-aspartate + 25 L-glycine + 11 L-arginine + 14 L-asparagine + 25 L-serine + 2 L-cysteine + 8 L-histidine + 20 L-isoleucine + 11 L-proline + 23 L-threonine + 3 L-tryptophan + 10 L-tyrosine + 21 L-leucine + 26 L-lysine + 11 L-phenylalanine + 36 L-valine  (cytoplasm)

15825. YJR010W folding into c (YJR010W_folding_c)
   YJR010W_peptide => YJR010W_folding  (cytoplasm)

15826. YJR010W Misfolding (YJR010W_misfold_c)
   YJR010W_folding => YJR010W_misfolding  (cytoplasm)

15827. YJR010W Misfolding (YJR010W_degradation_misfolding_c)
   YJR010W_misfolding => YJR010W_subunit  (cytoplasm)

15828. r_YJR010W_subunit_degradation
   664 H2O + 664 ATP + YJR010W_subunit => 664 H+ + 664 phosphate + 32 L-glutamate + 6 L-methionine + 31 L-alanine + 23 L-glutamine + 664 ADP + 36 L-aspartate + 34 L-glycine + 32 L-arginine + 21 L-asparagine + 32 L-serine + L-cysteine + 14 L-histidine + 39 L-isoleucine + 30 L-proline + 24 L-threonine + 6 L-tryptophan + 19 L-tyrosine + 52 L-leucine + 22 L-lysine + 22 L-phenylalanine + 36 L-valine  (cytoplasm)

15829. YJR013W signal peptide recognition (YJR013W_co_translation_TC_sec_SRPC_complex)
   YJR013W_peptide => YJR013W_translocate_1  (cytoplasm)

15830. YJR013W signal peptide recognition (YJR013W_co_translation_TC_sec_SRC_complex)
   YJR013W_translocate_1 => YJR013W_translocate_2  (cytoplasm)

15831. Biding of YJR013W-SRPC-SRC to the translocator SEC61C SRCPC and SRC dissociation (YJR013W_co_translation_TC_sec_SEC61C_complex)
   2 H2O + 2 GTP + YJR013W_translocate_2 => H+ + 2 phosphate + 2 GDP + YJR013W_translocate_3  (cytoplasm)

15832. Biding of YJR013W-SRPC-SRC to the translocator SEC61C alternative SRCPC and SRC dissociation (YJR013W_co_translation_TC_sec_SSH1C_complex)
   2 H2O + 2 GTP + YJR013W_translocate_2 => H+ + 2 phosphate + 2 GDP + YJR013W_translocate_3  (cytoplasm)

15833. YJR024C folding into c (YJR024C_folding_c)
   YJR024C_peptide => YJR024C_folding  (cytoplasm)

15834. YJR024C Misfolding (YJR024C_misfold_c)
   YJR024C_folding => YJR024C_misfolding  (cytoplasm)

15835. YJR024C Misfolding (YJR024C_degradation_misfolding_c)
   YJR024C_misfolding => YJR024C_subunit  (cytoplasm)

15836. r_YJR024C_subunit_degradation
   317 H2O + 317 ATP + YJR024C_subunit => 317 H+ + 317 phosphate + 12 L-glutamate + 10 L-methionine + 17 L-alanine + 8 L-glutamine + 317 ADP + 17 L-aspartate + 13 L-glycine + 4 L-arginine + 10 L-asparagine + 12 L-serine + 9 L-cysteine + 9 L-histidine + 24 L-isoleucine + 17 L-proline + 12 L-threonine + 2 L-tryptophan + 9 L-tyrosine + 19 L-leucine + 21 L-lysine + 11 L-phenylalanine + 9 L-valine  (cytoplasm)

15837. YJR025C folding into c (YJR025C_folding_c)
   YJR025C_peptide => YJR025C_folding  (cytoplasm)

15838. YJR025C Misfolding (YJR025C_misfold_c)
   YJR025C_folding => YJR025C_misfolding  (cytoplasm)

15839. YJR025C Misfolding (YJR025C_degradation_misfolding_c)
   YJR025C_misfolding => YJR025C_subunit  (cytoplasm)

15840. r_YJR025C_subunit_degradation
   230 H2O + 230 ATP + YJR025C_subunit => 230 H+ + 230 phosphate + 14 L-glutamate + 5 L-methionine + 4 L-alanine + 6 L-glutamine + 230 ADP + 11 L-aspartate + 13 L-glycine + 7 L-arginine + 13 L-asparagine + 6 L-serine + 5 L-cysteine + 6 L-histidine + 11 L-isoleucine + 12 L-proline + 10 L-threonine + 3 L-tryptophan + 6 L-tyrosine + 13 L-leucine + 12 L-lysine + 7 L-phenylalanine + 14 L-valine  (cytoplasm)

15841. YJR040W_Post_translation_PSTA_sec_RAC_complex
   YJR040W_peptide => YJR040W_translocate_1  (cytoplasm)

15842. YJR040W_Post_translation_PSTA_sec_Ssa1_Ydj1_Snl1_complex
   H2O + ATP + YJR040W_translocate_1 => H+ + phosphate + ADP + YJR040W_translocate_2  (cytoplasm)

15843. YJR040W_Post_translation_PSTA_sec_SEC61SEC63C_complex
   YJR040W_translocate_2 => YJR040W_translocate_3  (cytoplasm)

15844. YJR049C folding into c (YJR049C_folding_c)
   YJR049C_peptide => YJR049C_folding  (cytoplasm)

15845. YJR049C Misfolding (YJR049C_misfold_c)
   YJR049C_folding => YJR049C_misfolding  (cytoplasm)

15846. YJR049C Misfolding (YJR049C_degradation_misfolding_c)
   YJR049C_misfolding => YJR049C_subunit  (cytoplasm)

15847. r_YJR049C_subunit_degradation
   689 H2O + 689 ATP + YJR049C_subunit => 689 H+ + 689 phosphate + 36 L-glutamate + 14 L-methionine + 30 L-alanine + 13 L-glutamine + 689 ADP + 32 L-aspartate + 26 L-glycine + 29 L-arginine + 40 L-asparagine + 54 L-serine + 9 L-cysteine + 14 L-histidine + 28 L-isoleucine + 22 L-proline + 28 L-threonine + 5 L-tryptophan + 11 L-tyrosine + 44 L-leucine + 37 L-lysine + 22 L-phenylalanine + 37 L-valine  (cytoplasm)

15848. YJR069C folding into c (YJR069C_folding_c)
   YJR069C_peptide => YJR069C_folding  (cytoplasm)

15849. YJR069C Misfolding (YJR069C_misfold_c)
   YJR069C_folding => YJR069C_misfolding  (cytoplasm)

15850. YJR069C Misfolding (YJR069C_degradation_misfolding_c)
   YJR069C_misfolding => YJR069C_subunit  (cytoplasm)

15851. r_YJR069C_subunit_degradation
   256 H2O + 256 ATP + YJR069C_subunit => 256 H+ + 256 phosphate + 16 L-glutamate + 5 L-methionine + 18 L-alanine + 7 L-glutamine + 256 ADP + 11 L-aspartate + 14 L-glycine + 5 L-arginine + 14 L-asparagine + 9 L-serine + L-cysteine + 4 L-histidine + 12 L-isoleucine + 6 L-proline + 11 L-threonine + 2 L-tryptophan + 5 L-tyrosine + 16 L-leucine + 17 L-lysine + 15 L-phenylalanine + 10 L-valine  (cytoplasm)

15852. YJR073C_Post_translation_PSTA_sec_RAC_complex
   YJR073C_peptide => YJR073C_translocate_1  (cytoplasm)

15853. YJR073C_Post_translation_PSTA_sec_Ssa1_Ydj1_Snl1_complex
   H2O + ATP + YJR073C_translocate_1 => H+ + phosphate + ADP + YJR073C_translocate_2  (cytoplasm)

15854. YJR073C_Post_translation_PSTA_sec_SEC61SEC63C_complex
   YJR073C_translocate_2 => YJR073C_translocate_3  (cytoplasm)

15855. YJR078W folding into c (YJR078W_folding_c)
   YJR078W_peptide => YJR078W_folding  (cytoplasm)

15856. YJR078W Misfolding (YJR078W_misfold_c)
   YJR078W_folding => YJR078W_misfolding  (cytoplasm)

15857. YJR078W Misfolding (YJR078W_degradation_misfolding_c)
   YJR078W_misfolding => YJR078W_subunit  (cytoplasm)

15858. r_YJR078W_subunit_degradation
   588 H2O + 588 ATP + YJR078W_subunit => 588 H+ + 588 phosphate + 28 L-glutamate + 13 L-methionine + 27 L-alanine + 12 L-glutamine + 588 ADP + 23 L-aspartate + 31 L-glycine + 26 L-arginine + 23 L-asparagine + 34 L-serine + 10 L-cysteine + 14 L-histidine + 31 L-isoleucine + 20 L-proline + 27 L-threonine + 5 L-tryptophan + 15 L-tyrosine + 50 L-leucine + 28 L-lysine + 13 L-phenylalanine + 24 L-valine  (cytoplasm)

15859. YJR103W folding into c (YJR103W_folding_c)
   YJR103W_peptide => YJR103W_folding  (cytoplasm)

15860. YJR103W Misfolding (YJR103W_misfold_c)
   YJR103W_folding => YJR103W_misfolding  (cytoplasm)

15861. YJR103W Misfolding (YJR103W_degradation_misfolding_c)
   YJR103W_misfolding => YJR103W_subunit  (cytoplasm)

15862. r_YJR103W_subunit_degradation
   751 H2O + 751 ATP + YJR103W_subunit => 751 H+ + 751 phosphate + 48 L-glutamate + 15 L-methionine + 24 L-alanine + 17 L-glutamine + 751 ADP + 33 L-aspartate + 50 L-glycine + 28 L-arginine + 25 L-asparagine + 38 L-serine + 8 L-cysteine + 19 L-histidine + 41 L-isoleucine + 25 L-proline + 31 L-threonine + 7 L-tryptophan + 17 L-tyrosine + 58 L-leucine + 32 L-lysine + 16 L-phenylalanine + 47 L-valine  (cytoplasm)

15863. YJR104C_Post_translation_PSTA_sec_RAC_complex
   YJR104C_peptide => YJR104C_translocate_1  (cytoplasm)

15864. YJR104C_Post_translation_PSTA_sec_Ssa1_Ydj1_Snl1_complex
   H2O + ATP + YJR104C_translocate_1 => H+ + phosphate + ADP + YJR104C_translocate_2  (cytoplasm)

15865. YJR104C_Post_translation_PSTA_sec_SEC61SEC63C_complex
   YJR104C_translocate_2 => YJR104C_translocate_3  (cytoplasm)

15866. YJR109C folding into c (YJR109C_folding_c)
   YJR109C_peptide => YJR109C_folding  (cytoplasm)

15867. YJR109C Misfolding (YJR109C_misfold_c)
   YJR109C_folding => YJR109C_misfolding  (cytoplasm)

15868. YJR109C Misfolding (YJR109C_degradation_misfolding_c)
   YJR109C_misfolding => YJR109C_subunit  (cytoplasm)

15869. r_YJR109C_subunit_degradation
   1453 H2O + 1453 ATP + YJR109C_subunit => 1453 H+ + 1453 phosphate + 82 L-glutamate + 20 L-methionine + 91 L-alanine + 33 L-glutamine + 1453 ADP + 65 L-aspartate + 66 L-glycine + 41 L-arginine + 57 L-asparagine + 83 L-serine + 11 L-cysteine + 16 L-histidine + 84 L-isoleucine + 47 L-proline + 62 L-threonine + 8 L-tryptophan + 44 L-tyrosine + 102 L-leucine + 75 L-lysine + 45 L-phenylalanine + 87 L-valine  (cytoplasm)

15870. YJR110W folding into c (YJR110W_folding_c)
   YJR110W_peptide => YJR110W_folding  (cytoplasm)

15871. YJR110W Misfolding (YJR110W_misfold_c)
   YJR110W_folding => YJR110W_misfolding  (cytoplasm)

15872. YJR110W Misfolding (YJR110W_degradation_misfolding_c)
   YJR110W_misfolding => YJR110W_subunit  (cytoplasm)

15873. r_YJR110W_subunit_degradation
   894 H2O + 894 ATP + YJR110W_subunit => 894 H+ + 894 phosphate + 36 L-glutamate + 12 L-methionine + 15 L-alanine + 31 L-glutamine + 894 ADP + 49 L-aspartate + 33 L-glycine + 36 L-arginine + 52 L-asparagine + 58 L-serine + 10 L-cysteine + 22 L-histidine + 39 L-isoleucine + 24 L-proline + 35 L-threonine + 13 L-tryptophan + 23 L-tyrosine + 75 L-leucine + 49 L-lysine + 41 L-phenylalanine + 36 L-valine  (cytoplasm)

15874. YJR130C folding into c (YJR130C_folding_c)
   YJR130C_peptide => YJR130C_folding  (cytoplasm)

15875. YJR130C Misfolding (YJR130C_misfold_c)
   YJR130C_folding => YJR130C_misfolding  (cytoplasm)

15876. YJR130C Misfolding (YJR130C_degradation_misfolding_c)
   YJR130C_misfolding => YJR130C_subunit  (cytoplasm)

15877. r_YJR130C_subunit_degradation
   830 H2O + 830 ATP + YJR130C_subunit => 830 H+ + 830 phosphate + 50 L-glutamate + 15 L-methionine + 30 L-alanine + 15 L-glutamine + 830 ADP + 35 L-aspartate + 38 L-glycine + 28 L-arginine + 37 L-asparagine + 51 L-serine + 14 L-cysteine + 11 L-histidine + 39 L-isoleucine + 23 L-proline + 39 L-threonine + 4 L-tryptophan + 24 L-tyrosine + 62 L-leucine + 47 L-lysine + 37 L-phenylalanine + 41 L-valine  (cytoplasm)

15878. YJR131W signal peptide recognition (YJR131W_co_translation_TC_sec_SRPC_complex)
   YJR131W_peptide => YJR131W_translocate_1  (cytoplasm)

15879. YJR131W signal peptide recognition (YJR131W_co_translation_TC_sec_SRC_complex)
   YJR131W_translocate_1 => YJR131W_translocate_2  (cytoplasm)

15880. Biding of YJR131W-SRPC-SRC to the translocator SEC61C SRCPC and SRC dissociation (YJR131W_co_translation_TC_sec_SEC61C_complex)
   2 H2O + 2 GTP + YJR131W_translocate_2 => H+ + 2 phosphate + 2 GDP + YJR131W_translocate_3  (cytoplasm)

15881. Biding of YJR131W-SRPC-SRC to the translocator SEC61C alternative SRCPC and SRC dissociation (YJR131W_co_translation_TC_sec_SSH1C_complex)
   2 H2O + 2 GTP + YJR131W_translocate_2 => H+ + 2 phosphate + 2 GDP + YJR131W_translocate_3  (cytoplasm)

15882. YJR133W folding into c (YJR133W_folding_c)
   YJR133W_peptide => YJR133W_folding  (cytoplasm)

15883. YJR133W Misfolding (YJR133W_misfold_c)
   YJR133W_folding => YJR133W_misfolding  (cytoplasm)

15884. YJR133W Misfolding (YJR133W_degradation_misfolding_c)
   YJR133W_misfolding => YJR133W_subunit  (cytoplasm)

15885. r_YJR133W_subunit_degradation
   271 H2O + 271 ATP + YJR133W_subunit => 271 H+ + 271 phosphate + 16 L-glutamate + 8 L-methionine + 15 L-alanine + 9 L-glutamine + 271 ADP + 14 L-aspartate + 13 L-glycine + 10 L-arginine + 10 L-asparagine + 10 L-serine + 2 L-cysteine + 7 L-histidine + 22 L-isoleucine + 7 L-proline + 10 L-threonine + 3 L-tryptophan + 6 L-tyrosine + 18 L-leucine + 15 L-lysine + 4 L-phenylalanine + 11 L-valine  (cytoplasm)

15886. YJR137C folding into c (YJR137C_folding_c)
   YJR137C_peptide => YJR137C_folding  (cytoplasm)

15887. YJR137C Misfolding (YJR137C_misfold_c)
   YJR137C_folding => YJR137C_misfolding  (cytoplasm)

15888. YJR137C Misfolding (YJR137C_degradation_misfolding_c)
   YJR137C_misfolding => YJR137C_subunit  (cytoplasm)

15889. r_YJR137C_subunit_degradation
   1874 H2O + 1874 ATP + YJR137C_subunit => 1874 H+ + 1874 phosphate + 97 L-glutamate + 17 L-methionine + 88 L-alanine + 56 L-glutamine + 1874 ADP + 97 L-aspartate + 89 L-glycine + 52 L-arginine + 82 L-asparagine + 118 L-serine + 7 L-cysteine + 28 L-histidine + 81 L-isoleucine + 66 L-proline + 87 L-threonine + 15 L-tryptophan + 51 L-tyrosine + 162 L-leucine + 102 L-lysine + 63 L-phenylalanine + 85 L-valine  (cytoplasm)

15890. YJR143C_Post_translation_PSTA_sec_RAC_complex
   YJR143C_peptide => YJR143C_translocate_1  (cytoplasm)

15891. YJR143C_Post_translation_PSTA_sec_Ssa1_Ydj1_Snl1_complex
   H2O + ATP + YJR143C_translocate_1 => H+ + phosphate + ADP + YJR143C_translocate_2  (cytoplasm)

15892. YJR143C_Post_translation_PSTA_sec_SEC61SEC63C_complex
   YJR143C_translocate_2 => YJR143C_translocate_3  (cytoplasm)

15893. YJR143C_ERNG_NG_OSTC_complex ER N-glycosylation (YJR143C_ERNG_NG_sec_OSTC_complex)
   Glucose(3)Mannose(9)GlucoseNAc(2)-PP-dolichol + YJR143C => dolichyl phosphate + YJR143C_G3M9  (endoplasmic reticulum)

15894. YJR143C_ERNG_FLI_NG_Cwh41p_complex ER Glycan trimming I (YJR143C_ERNG_FLI_NG_sec_Cwh41p_complex)
   H2O + YJR143C_G3M9 => D-glucose + YJR143C_G2M9  (endoplasmic reticulum)

15895. YJR143C_ERNG_FLII_NG_Rot2p_complex ER Glycan trimming II (YJR143C_ERNG_FLII_NG_sec_Rot2p_complex)
   H2O + YJR143C_G2M9 => D-glucose + YJR143C_G1M9  (endoplasmic reticulum)

15896. YJR143C_ERNG_FLIII_NG_Rot2p_complex ER Glycan trimming III (YJR143C_ERNG_FLIII_NG_sec_Rot2p_complex)
   H2O + YJR143C_G1M9 => D-glucose + YJR143C_M9  (endoplasmic reticulum)

15897. YJR143C_ERNG_FLIV_NG_Mns1p_complex ER demanosylation I (YJR143C_ERNG_FLIV_NG_sec_Mns1p_complex)
   H2O + YJR143C_M9 => D-mannose + YJR143C_M8  (endoplasmic reticulum)

15898. YJR143C_M8_COPII_TransM_ERGL1B_sec_Sec12p_Sar1p_Sec23p_Sec24p_Bet1p_Bos1p_complex Pre budding complex forming for soluble proteins (YJR143C_COPII_TransM_ERGL1B_sec_Sec12p_Sar1p_Sec23p_Sec24p_Bet1p_Bos1p_complex)
   H2O + GTP + YJR143C_M8 => H+ + phosphate + GDP + YJR143C_M8_COP_coated  (endoplasmic reticulum)

15899. YJR143C M9 ERAD misfold sec Kar2p complex (YJR143C_misfold_ERAD_sec_Kar2p_complex)
   19 H2O + 19 ATP + YJR143C_M9 => 19 H+ + 19 phosphate + 19 ADP + YJR143C_M9_misf  (endoplasmic reticulum)

15900. YJR143C M9 ERAD2B (YJR143C_ERAD2B)
   YJR143C_M9_misf => YJR143C_M9_misf_G1  (endoplasmic reticulum)

15901. YJR143C_M9_ER demanosylation_s_ERAD3A_sec_Mns1p_complex (YJR143C_ERAD3A_sec_Mns1p_complex)
   H2O + YJR143C_M9_misf_G1 => D-mannose + YJR143C_M9_misf_G2  (endoplasmic reticulum)

15902. YJR143C_M9_ERNG_FL_NG_Htm1p_Pdi1P complex ER demanosylation (YJR143C_ERAD4A_sec_Mnl1p_Pdi1p_complex)
   H2O + YJR143C_M9_misf_G2 => D-mannose + YJR143C_M9_misf_G3  (endoplasmic reticulum)

15903. YJR143C M9 GPImisfoldII (YJR143C_ERAD5B)
   YJR143C_M9_misf_G3 => YJR143C_M9_misf_G4  (endoplasmic reticulum)

15904. YJR143C M9 sec Cue1p Ubc6p Ubc7p Hrd1p Hrd3p Der1p complex (YJR143C_ERADM_sec_Cue1p_Ubc6p_Ubc7p_Hrd1p_Hrd3p_Der1p_complex)
   YJR143C_M9_misf_G4 => YJR143C_M9_misf_G5  (endoplasmic reticulum)

15905. YJR143C M9 ERADM2 sec Cue1p Ubc6p Ubc7p Doa10p complex (YJR143C_ERADM2_sec_Cue1p_Ubc6p_Ubc7p_Doa10p_complex)
   YJR143C_M9_misf_G4 => YJR143C_M9_misf_G5  (endoplasmic reticulum)

15906. YJR143C M9 cycle accumulation (YJR143C_cycle_accumulation)
   YJR143C_M9_misf => YJR143C_M9_misf2  (endoplasmic reticulum)

15907. YJR143C M9 cycle accumulation sec acc kar2p complex (YJR143C_cycle_accumulation_sec_acc_Kar2p_complex)
   190 H2O + 190 ATP + YJR143C_M9_misf2 => 190 H+ + 190 phosphate + 190 ADP + YJR143C_M9_misfolding_acc  (endoplasmic reticulum)

15908. YJR148W folding into c (YJR148W_folding_c)
   YJR148W_peptide => YJR148W_folding  (cytoplasm)

15909. YJR148W Misfolding (YJR148W_misfold_c)
   YJR148W_folding => YJR148W_misfolding  (cytoplasm)

15910. YJR148W Misfolding (YJR148W_degradation_misfolding_c)
   YJR148W_misfolding => YJR148W_subunit  (cytoplasm)

15911. r_YJR148W_subunit_degradation
   488 H2O + 488 ATP + YJR148W_subunit => 488 H+ + 488 phosphate + 27 L-glutamate + 9 L-methionine + 27 L-alanine + 13 L-glutamine + 488 ADP + 14 L-aspartate + 33 L-glycine + 14 L-arginine + 17 L-asparagine + 18 L-serine + 6 L-cysteine + 4 L-histidine + 22 L-isoleucine + 24 L-proline + 32 L-threonine + 8 L-tryptophan + 13 L-tyrosine + 35 L-leucine + 27 L-lysine + 14 L-phenylalanine + 20 L-valine  (cytoplasm)

15912. YJR149W folding into c (YJR149W_folding_c)
   YJR149W_peptide => YJR149W_folding  (cytoplasm)

15913. YJR149W Misfolding (YJR149W_misfold_c)
   YJR149W_folding => YJR149W_misfolding  (cytoplasm)

15914. YJR149W Misfolding (YJR149W_degradation_misfolding_c)
   YJR149W_misfolding => YJR149W_subunit  (cytoplasm)

15915. r_YJR149W_subunit_degradation
   525 H2O + 525 ATP + YJR149W_subunit => 525 H+ + 525 phosphate + 21 L-glutamate + 15 L-methionine + 30 L-alanine + 20 L-glutamine + 525 ADP + 23 L-aspartate + 26 L-glycine + 16 L-arginine + 23 L-asparagine + 28 L-serine + 5 L-cysteine + 6 L-histidine + 31 L-isoleucine + 15 L-proline + 20 L-threonine + L-tryptophan + 11 L-tyrosine + 32 L-leucine + 31 L-lysine + 26 L-phenylalanine + 25 L-valine  (cytoplasm)

15916. YJR152W_Post_translation_PSTA_sec_RAC_complex
   YJR152W_peptide => YJR152W_translocate_1  (cytoplasm)

15917. YJR152W_Post_translation_PSTA_sec_Ssa1_Ydj1_Snl1_complex
   H2O + ATP + YJR152W_translocate_1 => H+ + phosphate + ADP + YJR152W_translocate_2  (cytoplasm)